Membrane Lipid Metabolism in an organism or community that the file does not name
Subsystem of GCF_002221705.2 (pascalaldo/bigg_models_data), a genome-scale metabolic model of an organism or community that the file does not name. It holds 7 reactions and 11 genes.
The model file names no subsystems; reactions are grouped by the subsystem or pathway that their identifiers have in BiGG, VMH, KEGG or MetaCyc, so a group may be only a fragment of its pathway.

1. Acetyl-CoA C-acetyltransferase (ACACT1r), EC 2.3.1.9
   2 Acetyl-CoA <-> Acetoacetyl-CoA + CoA  (cytosol)
   Genes: CLOINNGCF_002221705_02660 or CLOINNGCF_002221705_02665

2. Acetyl-CoA C-acyltransferase (dodecanoyl-CoA) (r) (ACACT6r), EC 2.3.1.16, 2.3.1.9
   Acetyl-CoA + Dodecanoyl-CoA (n-C12:0CoA) <-> 3-Oxotetradecanoyl-CoA + CoA  (cytosol)

3. Acetyl-CoA carboxylase (ACCOAC), EC 6.4.1.2
   Acetyl-CoA + ATP + Bicarbonate -> ADP + H+ + Malonyl CoA + Phosphate  (cytosol)
   Genes: CLOINNGCF_002221705_22070 or (CLOINNGCF_002221705_22070 and CLOINNGCF_002221705_22075) or (CLOINNGCF_002221705_22070 and CLOINNGCF_002221705_22085) or (CLOINNGCF_002221705_22075 and CLOINNGCF_002221705_22085) or (CLOINNGCF_002221705_22080 and CLOINNGCF_002221705_22085) or (CLOINNGCF_002221705_22070 and CLOINNGCF_002221705_22075 and CLOINNGCF_002221705_22080) or (CLOINNGCF_002221705_10740 and CLOINNGCF_002221705_22070 and CLOINNGCF_002221705_22075 and CLOINNGCF_002221705_22080) or (CLOINNGCF_002221705_10740 and CLOINNGCF_002221705_22075 and CLOINNGCF_002221705_22080 and CLOINNGCF_002221705_22085) or (CLOINNGCF_002221705_22070 and CLOINNGCF_002221705_22075 and CLOINNGCF_002221705_22080 and CLOINNGCF_002221705_22085)

4. 3-hydroxyacyl-CoA dehydrogenase (acetoacetyl-CoA) (HACD1i), EC 1.1.1.35
   (S)-3-Hydroxybutanoyl-CoA + NAD+ -> Acetoacetyl-CoA + H+ + NADH  (cytosol)
   Genes: CLOINNGCF_002221705_02685

5. 3-hydroxyacyl-CoA dehydrogenase (3-oxododecanoyl-CoA) (HACD5), EC 1.1.1.211, 1.1.1.35
   3-Oxododecanoyl-CoA + H+ + NADH <-> (S)-3-Hydroxydodecanoyl-CoA + NAD+  (cytosol)

6. Acyl-CoA dehydrogenase (butanoyl-CoA) (ACOAD1f), EC 1.3.3.6, 1.3.8.1, 1.3.8.7, 1.3.99.-, 1.3.99.3
   Butanoyl-CoA + FAD -> Crotonoyl-CoA + FADH2  (cytosol)

7. Acyl-CoA dehydrogenase (butanoyl-CoA) (ACOAD1fr)
   Crotonoyl-CoA + FADH2 -> Butanoyl-CoA + FAD  (cytosol)
   Genes: CLOINNGCF_002221705_02670 or CLOINNGCF_002221705_02675 or CLOINNGCF_002221705_02680

Genes: CLOINNGCF_002221705_02660, CLOINNGCF_002221705_02665, CLOINNGCF_002221705_22070, CLOINNGCF_002221705_22075, CLOINNGCF_002221705_22085, CLOINNGCF_002221705_22080, CLOINNGCF_002221705_10740, CLOINNGCF_002221705_02670, CLOINNGCF_002221705_02675, CLOINNGCF_002221705_02680, CLOINNGCF_002221705_02685